De Novo Triacylglycerol Biosynthesis TG(i-20:0/a-21:0/12:0) (SMP0164055, PW165724)

Organism: Bos taurus
Category: Metabolite Pathway / Metabolic
Propagated by homology from SMP0040302

Description
A triglyceride (TG, triacylglycerol, TAG, or triacylglyceride) is an ester derived from glycerol and three fatty acids. Triglycerides are the main constituents of body fat in humans and other animals, as well as vegetable fat. They are also present in the blood to enable the bidirectional transference of adipose fat and blood glucose from the liver, and are a major component of human skin oils. (Wikipedia) De novo biosynthesis of triglycerides is also known as the phosphatidic acid pathway, and it is mainly associated with the liver and adipose tissue. All membrane-localized enzymes are coloured dark green in the image. First, dihydroxyacetone phosphate (or glycerone phosphate) from glycolysis is used by the cytosolic enzyme glycerol-3-phosphate dehydrogenase [NAD(+)] to synthesize sn-glycerol 3-phosphate. Second, the mitochondrial outer membrane enzyme glycerol-3-phosphate acyltransferase esterifies an acyl-group to the sn-1 position of sn-glycerol 3-phosphate to form 1-acyl-sn-glycerol 3-phosphate (lysophosphatidic acid or LPA). The next three steps are localized to the endoplasmic reticulum membrane. The enzyme 1-acyl-sn-glycerol-3-phosphate acyltransferase converts LPA into phosphatidic acid (1,2-diacyl-sn-glycerol 3-phosphate) by esterifying an acyl-group to the sn-2 position of the glycerol backbone. Next, magnesium-dependent phosphatidate phosphatase catalyzes the conversion of phosphatidic acid into diacylglycerol. Last, the enzyme diacylglycerol O-acyltransferase synthesizes triacylglycerol from diacylglycerol and a fatty acyl-CoA.

Reactions among these elements
1. Dihydroxyacetone phosphate + NADH => Glycerol 3-phosphate + NAD; catalyst: Glycerol-3-phosphate dehydrogenase [NAD(+)], cytoplasmic (GPD1)
2. Isoeicosanoyl-CoA + Glycerol 3-phosphate => Coenzyme A + LysoPA(i-20:0/0:0); catalyst: Glycerol-3-phosphate acyltransferase (GNPAT)
3. LysoPA(i-20:0/0:0) + Anteisoheneicosanoyl-CoA => Coenzyme A + PA(i-20:0/a-21:0); catalyst: 1-Acyl-sn-glycerol-3-phosphate acyltransferase
4. PA(i-20:0/a-21:0) + Water => DG(i-20:0/a-21:0/0:0) + Phosphate; catalyst: Phosphatidate phosphatase
5. DG(i-20:0/a-21:0/0:0) + Lauroyl-CoA => TG(i-20:0/a-21:0/12:0) + Coenzyme A; catalyst: Diacylglycerol O-acyltransferase

Proteins
Glycerol-3-phosphate dehydrogenase [NAD(+)], cytoplasmic (GPD1, Q5EA88)

Metabolites
Anteisoheneicosanoyl-CoA; Coenzyme A; DG(i-20:0/a-21:0/0:0); Dihydroxyacetone phosphate; Glycerol 3-phosphate; Hydrogen Ion; Isoeicosanoyl-CoA; Lauroyl-CoA; LysoPA(i-20:0/0:0); NAD; NADH; PA(i-20:0/a-21:0); Phosphate; TG(i-20:0/a-21:0/12:0); Water

References
PMID 16305752, PMID 16276094, PMID 11860120, PMID 19393038, PMID 11827942, PMID 12077321